One subsystem of AGORA2 Streptococcus pneumoniae GA44511, a genome-scale metabolic model of Streptococcus pneumoniae GA44511, version 2.01: 142 reactions and 118 genes.

1. 4-aminobenzoic acid transport via proton symport
   4-Aminobenzoate [extracellular space] + H+ [extracellular space] -> 4-Aminobenzoate [cytosol] + H+ [cytosol]

2. Acetaldehyde Reversible Transport
   Acetaldehyde [extracellular space] <-> Acetaldehyde [cytosol]

3. N-acetylglucosamine transport via proton symport irreversible
   N-acetyl-D-glucosamine [extracellular space] + H+ [extracellular space] -> N-acetyl-D-glucosamine [cytosol] + H+ [cytosol]

4. N-Acetyl-D-glucosamine transport via PEP:Pyr PTS, EC 2.7.1.69
   N-acetyl-D-glucosamine [extracellular space] + Phosphoenolpyruvate [cytosol] -> N-acetyl-D-glucosamine 6-phosphate(2-) [cytosol] + Pyruvate [cytosol]
   Genes: unknown gene and SPAR86_RS09005 and SPAR86_RS11445 and SPAR86_RS11445

5. N-acetylneuraminic acid uptake via ABC transporter
   N-acetylneuraminate [extracellular space] + ATP [cytosol] + H2O [cytosol] -> N-acetylneuraminate [cytosol] + ADP [cytosol] + H+ [cytosol] + phosphate [cytosol]

6. acetate transporter
   Acetate [extracellular space] <-> Acetate [cytosol]

7. adenine transport in via proton symport
   Adenine [extracellular space] + H+ [extracellular space] -> Adenine [cytosol] + H+ [cytosol]

8. L-alanyl-L-aspartate transport via ABC system
   L-alanyl-L-aspartate [extracellular space] + ATP [cytosol] + H2O [cytosol] -> ADP [cytosol] + L-alanyl-L-aspartate [cytosol] + H+ [cytosol] + phosphate [cytosol]
   Genes: SPAR86_RS12390 or SPAR86_RS12400 or SPAR86_RS12395 or (SPAR86_RS14790 or SPAR86_RS10495 or SPAR86_RS12410 or SPAR86_RS05210 or SPAR86_RS07415)

9. L-alanyl-L-glutamine transport via ABC system
   L-alanyl-L-glutamine [extracellular space] + ATP [cytosol] + H2O [cytosol] -> ADP [cytosol] + L-alanyl-L-glutamine [cytosol] + H+ [cytosol] + phosphate [cytosol]
   Genes: SPAR86_RS12390 or SPAR86_RS12400 or SPAR86_RS12395 or (SPAR86_RS14790 or SPAR86_RS12410 or SPAR86_RS10495 or SPAR86_RS05210 or SPAR86_RS07415)

10. L-alanyl-L-glutamate transport via ABC system
   L-alanyl-L-glutamate [extracellular space] + ATP [cytosol] + H2O [cytosol] -> ADP [cytosol] + L-alanyl-L-glutamate [cytosol] + H+ [cytosol] + phosphate [cytosol]
   Genes: SPAR86_RS12390 or SPAR86_RS12400 or SPAR86_RS12395 or (SPAR86_RS05210 or SPAR86_RS07415 or SPAR86_RS10495 or SPAR86_RS12410 or SPAR86_RS14790)

11. L-alanylglycine transport via ABC system
   L-alanylglycine [extracellular space] + ATP [cytosol] + H2O [cytosol] -> ADP [cytosol] + L-alanylglycine [cytosol] + H+ [cytosol] + phosphate [cytosol]
   Genes: SPAR86_RS12390 or SPAR86_RS12400 or SPAR86_RS12395 or (SPAR86_RS12410 or SPAR86_RS10495 or SPAR86_RS05210 or SPAR86_RS07415 or SPAR86_RS14790)

12. L-alanyl-L-histidine transport via ABC system
   L-alanyl-L-histidine [extracellular space] + ATP [cytosol] + H2O [cytosol] -> ADP [cytosol] + L-alanyl-L-histidine [cytosol] + H+ [cytosol] + phosphate [cytosol]
   Genes: SPAR86_RS12390 or SPAR86_RS12400 or SPAR86_RS12395 or (SPAR86_RS14790 or SPAR86_RS12410 or SPAR86_RS10495 or SPAR86_RS05210 or SPAR86_RS07415)

13. L-alanyl-L-leucine transport via ABC system
   L-alanyl-L-leucine [extracellular space] + ATP [cytosol] + H2O [cytosol] -> ADP [cytosol] + L-alanyl-L-leucine [cytosol] + H+ [cytosol] + phosphate [cytosol]
   Genes: SPAR86_RS12390 or SPAR86_RS12400 or SPAR86_RS12395 or (SPAR86_RS14790 or SPAR86_RS10495 or SPAR86_RS12410 or SPAR86_RS05210 or SPAR86_RS07415)

14. L-alanyl-L-threonine transport via ABC system
   L-alanyl-L-threonine [extracellular space] + ATP [cytosol] + H2O [cytosol] -> ADP [cytosol] + L-alanyl-L-threonine [cytosol] + H+ [cytosol] + phosphate [cytosol]
   Genes: SPAR86_RS12390 or SPAR86_RS12400 or SPAR86_RS12395 or (SPAR86_RS12410 or SPAR86_RS10495 or SPAR86_RS05210 or SPAR86_RS07415 or SPAR86_RS14790)

15. L-Alanine Reversible Transport via Proton Symport
   L-alanine [extracellular space] + H+ [extracellular space] <-> L-alanine [cytosol] + H+ [cytosol]

16. arbutin transport via PEP:Pyr PTS
   Arbutin [extracellular space] + Phosphoenolpyruvate [cytosol] -> Arbutin 6-phosphate [cytosol] + Pyruvate [cytosol]
   Genes: unknown gene and SPAR86_RS09005 and SPAR86_RS06160 and SPAR86_RS06160 and SPAR86_RS06160

17. L-arabinose transport via ABC system, EC 3.6.3.17
   L-arabinose [extracellular space] + ATP [cytosol] + H2O [cytosol] -> ADP [cytosol] + L-arabinose [cytosol] + H+ [cytosol] + phosphate [cytosol]
   Genes: (SPAR86_RS12440 and (SPAR86_RS12435 or SPAR86_RS03900) and (SPAR86_RS12430 or SPAR86_RS11935)) or SPAR86_RS11010

18. L-arginine transport via ABC system, EC 3.6.3.21
   L-arginine [extracellular space] + ATP [cytosol] + H2O [cytosol] -> ADP [cytosol] + L-arginine [cytosol] + H+ [cytosol] + phosphate [cytosol]
   Genes: 760827.3.427_30.peg or 760827.3.778_30.peg

19. Y+Lat2 Utilized Transport
   L-arginine [extracellular space] + Ornithine [cytosol] <-> L-arginine [cytosol] + Ornithine [extracellular space]
   Genes: 760827.3.2130.peg

20. L arginine transport in via proton symport
   L-arginine [extracellular space] + H+ [extracellular space] -> L-arginine [cytosol] + H+ [cytosol]

21. L-asparagine reversible transport via proton symport
   L-asparagine [extracellular space] + H+ [extracellular space] <-> L-asparagine [cytosol] + H+ [cytosol]

22. L-aspartate reversible transport via proton symport
   L-aspartate [extracellular space] + H+ [extracellular space] <-> L-aspartate [cytosol] + H+ [cytosol]

23. Calcium transport via proton antiport, irreversible
   calcium(2+) [extracellular space] + H+ [cytosol] -> calcium(2+) [cytosol] + H+ [extracellular space]

24. cadmium transport out via ABC system, EC 3.6.3.3, 3.6.3.46
   ATP [cytosol] + Cadmium [cytosol] + H2O [cytosol] -> ADP [cytosol] + Cadmium [extracellular space] + H+ [cytosol] + phosphate [cytosol]
   Genes: SPAR86_RS13630 or SPAR86_RS06815

25. cadmium transport out via antiport, reversible
   Cadmium [cytosol] + H+ [extracellular space] + potassium [extracellular space] <-> Cadmium [extracellular space] + H+ [cytosol] + potassium [cytosol]
   Genes: SPAR86_RS12240

26. potassium transport via uniport reversible (facilitated diffusion)
   potassium [extracellular space] <-> potassium [cytosol]

27. potassium proton antiporter irreversible
   H+ [extracellular space] + potassium [cytosol] -> H+ [cytosol] + potassium [extracellular space]
   Genes: (SPAR86_RS05750 or SPAR86_RS03845) or (SPAR86_RS05755 or SPAR86_RS03850)

28. Zinc transport out via antiport
   H+ [extracellular space] + potassium [extracellular space] + Zinc [cytosol] <-> H+ [cytosol] + potassium [cytosol] + Zinc [extracellular space]
   Genes: SPAR86_RS12240

29. zinc transport via ABC system, EC 3.6.3.5
   ATP [cytosol] + H2O [cytosol] + Zinc [extracellular space] -> ADP [cytosol] + H+ [cytosol] + phosphate [cytosol] + Zinc [cytosol]
   Genes: unknown gene and SPAR86_RS14010 and SPAR86_RS14015

30. cellobiose transport via PEPPyr PTS
   cellobiose [extracellular space] + Phosphoenolpyruvate [cytosol] -> 6-Phospho-beta-D-glucosyl-(1,4)-D-glucose [cytosol] + Pyruvate [cytosol]
   Genes: ((SPAR86_RS12020 or SPAR86_RS05725 or SPAR86_RS13160 or SPAR86_RS12000 or SPAR86_RS04710) and (SPAR86_RS04700 or SPAR86_RS13170 or SPAR86_RS12005)) or (SPAR86_RS04705 or SPAR86_RS13165 or SPAR86_RS12010)

31. L-cysteinylglycine transport via ABC system
   ATP [cytosol] + L-cysteinylglycine [extracellular space] + H2O [cytosol] -> ADP [cytosol] + L-cysteinylglycine [cytosol] + H+ [cytosol] + phosphate [cytosol]
   Genes: SPAR86_RS12390 or SPAR86_RS12400 or SPAR86_RS12395 or (SPAR86_RS05210 or SPAR86_RS07415 or SPAR86_RS10495 or SPAR86_RS12410 or SPAR86_RS14790)

32. CO2 Transporter via Diffusion
   CO2 [extracellular space] <-> CO2 [cytosol]

33. cobalt transport in/out via permease (no H+)
   Co2+ [cytosol] <-> Co2+ [extracellular space]
   Genes: SPAR86_RS04405 or SPAR86_RS11790

34. L-cysteine transport via ABC system, EC 3.6.3.21
   ATP [cytosol] + L-cysteine [extracellular space] + H2O [cytosol] -> ADP [cytosol] + L-cysteine [cytosol] + H+ [cytosol] + phosphate [cytosol]
   Genes: 760827.3.149_19.peg or 760827.3.588_19.peg

35. M-diaminopimelic acid ABC transport
   meso-2,6-Diaminoheptanedioate [extracellular space] + ATP [cytosol] + H2O [cytosol] -> meso-2,6-Diaminoheptanedioate [cytosol] + ADP [cytosol] + H+ [cytosol] + phosphate [cytosol]

36. Gemcitabine (2,2-difluorodeoxycytidine) Purine nucleoside ABC transporter
   ATP [cytosol] + Gemcitabine [extracellular space] + H2O [cytosol] -> ADP [cytosol] + Gemcitabine [cytosol] + H+ [cytosol] + phosphate [cytosol]
   Genes: 760827.3.800_22.peg or 760827.3.801_23.peg or 760827.3.802_24.peg or 760827.3.803_25.peg

37. 2,2-Difluorodeoxyuridine export
   2,2-Difluorodeoxyuridine [cytosol] -> 2,2-Difluorodeoxyuridine [extracellular space]
   Genes: 760827.3.800_22.peg or 760827.3.801_23.peg or 760827.3.802_24.peg or 760827.3.803_25.peg

38. ethanol reversible transport via proton symport
   Ethanol [extracellular space] + H+ [extracellular space] <-> Ethanol [cytosol] + H+ [cytosol]

39. iron (II) transport via ABC system
   ATP [cytosol] + Fe2+ [extracellular space] + H2O [cytosol] -> ADP [cytosol] + Fe2+ [cytosol] + H+ [cytosol] + phosphate [cytosol]

40. iron (III) transport via ABC system, EC 3.6.3.30
   ATP [cytosol] + Fe3+ [extracellular space] + H2O [cytosol] -> ADP [cytosol] + Fe3+ [cytosol] + H+ [cytosol] + phosphate [cytosol]

41. Folate Transport by ABCa11
   ATP [cytosol] + Folate [cytosol] + H2O [cytosol] -> ADP [cytosol] + Folate [extracellular space] + H+ [cytosol] + phosphate [cytosol]
   Genes: 760827.3.2201_27.peg or 760827.3.2202_27.peg

42. formate transport via diffusion
   Formate [extracellular space] <-> Formate [cytosol]

43. D-fructose transport via PEP:Pyr PTS
   D-Fructose [extracellular space] + Phosphoenolpyruvate [cytosol] -> D-Fructose 1-phosphate [cytosol] + Pyruvate [cytosol]
   Genes: SPAR86_RS07525 and SPAR86_RS07525 and SPAR86_RS07525 and SPAR86_RS09005 and unknown gene

44. Transport of D-Fructose via Uniport
   D-Fructose [extracellular space] <-> D-Fructose [cytosol]

45. Galactitol transport via PEP:Pyr PTS
   galactitol [extracellular space] + Phosphoenolpyruvate [cytosol] -> Galactitol 1-phosphate [cytosol] + Pyruvate [cytosol]
   Genes: SPAR86_RS09005 and unknown genes

46. D-galactose transport via ABC system, EC 3.6.3.17
   ATP [cytosol] + D-Galactose [extracellular space] + H2O [cytosol] -> ADP [cytosol] + D-Galactose [cytosol] + H+ [cytosol] + phosphate [cytosol]

47. D-glucosamine transport via PEP:Pyr PTS
   D-Glucosamine [extracellular space] + Phosphoenolpyruvate [cytosol] -> D-Glucosamine 6-phosphate [cytosol] + Pyruvate [cytosol]
   Genes: SPAR86_RS09005 and unknown gene

48. Glycoaldehydye reversible transport
   glycolaldehyde [extracellular space] <-> glycolaldehyde [cytosol]

49. glucuronate transport in via proton symport
   D-glucuronate [extracellular space] + H+ [extracellular space] <-> D-glucuronate [cytosol] + H+ [cytosol]

50. D-glucose transport via ABC system, EC 3.6.3.17
   ATP [cytosol] + D-glucose [extracellular space] + H2O [cytosol] -> ADP [cytosol] + D-glucose [cytosol] + H+ [cytosol] + phosphate [cytosol]
   Genes: ((SPAR86_RS03900 or SPAR86_RS12435) and (SPAR86_RS12430 or SPAR86_RS11935) and SPAR86_RS12440) or SPAR86_RS11010

51. D-glucose transport via PEP:Pyr PTS
   D-glucose [extracellular space] + Phosphoenolpyruvate [cytosol] -> D-Glucose 6-phosphate [cytosol] + Pyruvate [cytosol]
   Genes: unknown genes and SPAR86_RS09005) or (SPAR86_RS06950 and SPAR86_RS06950)

52. L-glutamate transport via proton symport, reversible
   L-glutamate [extracellular space] + H+ [extracellular space] <-> L-glutamate [cytosol] + H+ [cytosol]

53. Glycyl-L-asparagine transport via ABC system
   ATP [cytosol] + Glycyl-L-asparagine [extracellular space] + H2O [cytosol] -> ADP [cytosol] + Glycyl-L-asparagine [cytosol] + H+ [cytosol] + phosphate [cytosol]
   Genes: SPAR86_RS12390 or SPAR86_RS12400 or SPAR86_RS12395 or (SPAR86_RS10495 or SPAR86_RS12410 or SPAR86_RS05210 or SPAR86_RS07415 or SPAR86_RS14790)

54. Glycyl-L-aspartate transport via ABC system
   ATP [cytosol] + Glycyl-L-aspartate [extracellular space] + H2O [cytosol] -> ADP [cytosol] + Glycyl-L-aspartate [cytosol] + H+ [cytosol] + phosphate [cytosol]
   Genes: SPAR86_RS12390 or SPAR86_RS12400 or SPAR86_RS12395 or (SPAR86_RS12410 or SPAR86_RS10495 or SPAR86_RS07415 or SPAR86_RS05210 or SPAR86_RS14790)

55. Glycine betaine transport via ABC system
   ATP [cytosol] + glycine betaine [extracellular space] + H2O [cytosol] -> ADP [cytosol] + glycine betaine [cytosol] + H+ [cytosol] + phosphate [cytosol]
   Genes: SPAR86_RS12260 or SPAR86_RS12255

56. Gly-Cys ABC transporter
   ATP [cytosol] + Gly-Cys [extracellular space] + H2O [cytosol] -> ADP [cytosol] + Gly-Cys [cytosol] + H+ [cytosol] + phosphate [cytosol]
   Genes: SPAR86_RS12390 or SPAR86_RS12400 or SPAR86_RS12395 or (SPAR86_RS05210 or SPAR86_RS07415 or SPAR86_RS10495 or SPAR86_RS12410 or SPAR86_RS14790)

57. Glycerol Transport via Channel
   Glycerol [cytosol] <-> Glycerol [extracellular space]
   Genes: SPAR86_RS14070

58. Glycyl-L-glutamine transport via ABC system
   ATP [cytosol] + Glycyl-L-glutamine [extracellular space] + H2O [cytosol] -> ADP [cytosol] + Glycyl-L-glutamine [cytosol] + H+ [cytosol] + phosphate [cytosol]
   Genes: SPAR86_RS12390 or SPAR86_RS12400 or SPAR86_RS12395 or (SPAR86_RS14790 or SPAR86_RS07415 or SPAR86_RS05210 or SPAR86_RS12410 or SPAR86_RS10495)

59. Glycyl-L-glutamate transport via ABC system
   ATP [cytosol] + Glycyl-L-glutamate [extracellular space] + H2O [cytosol] -> ADP [cytosol] + Glycyl-L-glutamate [cytosol] + H+ [cytosol] + phosphate [cytosol]
   Genes: SPAR86_RS12390 or SPAR86_RS12400 or SPAR86_RS12395 or (SPAR86_RS14790 or SPAR86_RS12410 or SPAR86_RS10495 or SPAR86_RS07415 or SPAR86_RS05210)

60. Transport of Glycylleucine by the Apical Pept1 Amino Acid Transporters
   Glycylleucine [extracellular space] + H+ [extracellular space] -> Glycylleucine [cytosol] + H+ [cytosol]
   Genes: SPAR86_RS12390 or SPAR86_RS12400 or SPAR86_RS12395 or (SPAR86_RS14790 or SPAR86_RS05210 or SPAR86_RS07415 or SPAR86_RS12410 or SPAR86_RS10495)

61. Glycyl-L-methionine transport via ABC system
   ATP [cytosol] + Glycyl-L-methionine [extracellular space] + H2O [cytosol] -> ADP [cytosol] + Glycyl-L-methionine [cytosol] + H+ [cytosol] + phosphate [cytosol]
   Genes: SPAR86_RS12390 or SPAR86_RS12400 or SPAR86_RS12395 or (SPAR86_RS14790 or SPAR86_RS07415 or SPAR86_RS05210 or SPAR86_RS10495 or SPAR86_RS12410)

62. Glycyl-L-phenylalanine transport via ABC system
   ATP [cytosol] + Glycylphenylalanine [extracellular space] + H2O [cytosol] -> ADP [cytosol] + Glycylphenylalanine [cytosol] + H+ [cytosol] + phosphate [cytosol]
   Genes: SPAR86_RS12390 or SPAR86_RS12400 or SPAR86_RS12395 or (SPAR86_RS14790 or SPAR86_RS07415 or SPAR86_RS05210 or SPAR86_RS10495 or SPAR86_RS12410)

63. Glycyl-L-proline transport via ABC system
   ATP [cytosol] + Glycylproline [extracellular space] + H2O [cytosol] -> ADP [cytosol] + Glycylproline [cytosol] + H+ [cytosol] + phosphate [cytosol]
   Genes: SPAR86_RS12390 or SPAR86_RS12400 or SPAR86_RS12395 or (SPAR86_RS14790 or SPAR86_RS12410 or SPAR86_RS10495 or SPAR86_RS05210 or SPAR86_RS07415)

64. Glycyl-L-tyrosine transport via ABC system
   ATP [cytosol] + Glycyl-L-tyrosine [extracellular space] + H2O [cytosol] -> ADP [cytosol] + Glycyl-L-tyrosine [cytosol] + H+ [cytosol] + phosphate [cytosol]
   Genes: SPAR86_RS12390 or SPAR86_RS12400 or SPAR86_RS12395 or (SPAR86_RS05210 or SPAR86_RS07415 or SPAR86_RS10495 or SPAR86_RS12410 or SPAR86_RS14790)

65. H2O Transport via Diffusion
   H2O [extracellular space] <-> H2O [cytosol]

66. Heme transport via ABC system, EC 3.6.3.41
   ATP [cytosol] + H2O [cytosol] + Protoheme [extracellular space] -> ADP [cytosol] + H+ [cytosol] + Protoheme [cytosol] + phosphate [cytosol]

67. Mercury (Hg+2) ABC transporter
   ATP [cytosol] + H2O [cytosol] + Hg2+ [cytosol] -> ADP [cytosol] + H+ [cytosol] + Hg2+ [extracellular space] + phosphate [cytosol]
   Genes: SPAR86_RS06815 or SPAR86_RS13630

68. L-histidine reversible transport via proton symport
   H+ [extracellular space] + L-histidine [extracellular space] <-> H+ [cytosol] + L-histidine [cytosol]

69. Hydroxymethylpyrimidine transport via ABC
   4-Amino-5-hydroxymethyl-2-methylpyrimidine [extracellular space] + ATP [cytosol] + H2O [cytosol] -> 4-Amino-5-hydroxymethyl-2-methylpyrimidine [cytosol] + ADP [cytosol] + H+ [cytosol] + phosphate [cytosol]
   Genes: 760827.3.676_26.peg or 760827.3.677_29.peg or 760827.3.678_28.peg

70. L-isoleucine transport via ABC system
   ATP [cytosol] + H2O [cytosol] + L-isoleucine [extracellular space] -> ADP [cytosol] + H+ [cytosol] + L-isoleucine [cytosol] + phosphate [cytosol]
   Genes: 760827.3.704_22.peg or 760827.3.706_23.peg or 760827.3.707_26.peg or 760827.3.708_25.peg or 760827.3.709_24.peg

71. Transport of L-Isoleucine  via Diffusion
   L-isoleucine [extracellular space] <-> L-isoleucine [cytosol]
   Genes: 760827.3.147_29.peg

72. L isoleucine transport in via proton symport
   H+ [extracellular space] + L-isoleucine [extracellular space] -> H+ [cytosol] + L-isoleucine [cytosol]
   Genes: SPAR86_RS06370

73. Transport of L-Isoleucine  via Sodium Symport
   L-isoleucine [extracellular space] + Sodium [extracellular space] -> L-isoleucine [cytosol] + Sodium [cytosol]
   Genes: 760827.3.595_27.peg

74. Inulin import through ABC transport system
   ATP [cytosol] + H2O [cytosol] + Chicory inulin [extracellular space] -> ADP [cytosol] + H+ [cytosol] + Chicory inulin [cytosol] + phosphate [cytosol]

75. Lactose transport via PEP:Pyr PTS, EC 2.8.3.1
   Lactose [extracellular space] + Phosphoenolpyruvate [cytosol] -> Lactose 6-phosphate [cytosol] + Pyruvate [cytosol]
   Genes: (SPAR86_RS05745 or SPAR86_RS09040) or (SPAR86_RS05735 or SPAR86_RS09045) or (SPAR86_RS09040 or SPAR86_RS05745)

76. L-leucine transport via ABC system
   ATP [cytosol] + H2O [cytosol] + L-leucine [extracellular space] -> ADP [cytosol] + H+ [cytosol] + L-leucine [cytosol] + phosphate [cytosol]
   Genes: 760827.3.704_22.peg or 760827.3.706_23.peg or 760827.3.707_26.peg or 760827.3.708_25.peg or 760827.3.709_24.peg

77. L-leucine reversible transport via proton symport
   H+ [extracellular space] + L-leucine [extracellular space] <-> H+ [cytosol] + L-leucine [cytosol]
   Genes: SPAR86_RS06370

78. Transport of L-Leucine via Sodium Symport
   L-leucine [extracellular space] + Sodium [extracellular space] -> L-leucine [cytosol] + Sodium [cytosol]
   Genes: 760827.3.595_27.peg

79. L-lysine reversible transport via proton symport
   H+ [extracellular space] + L-lysine [extracellular space] <-> H+ [cytosol] + L-lysine [cytosol]
   Genes: 760827.3.426_23.peg

80. L-Lactate Reversible Transport via Proton Symport
   H+ [extracellular space] + L-lactate [extracellular space] <-> H+ [cytosol] + L-lactate [cytosol]

81. maltohexaose transport via ABC system
   ATP [cytosol] + H2O [cytosol] + Maltohexaose [extracellular space] -> ADP [cytosol] + H+ [cytosol] + Maltohexaose [cytosol] + phosphate [cytosol]
   Genes: SPAR86_RS13675 or SPAR86_RS13680 or SPAR86_RS13670

82. Maltotriose transport via ABC system, EC 3.6.3
   ATP [cytosol] + H2O [cytosol] + maltotriose [extracellular space] -> ADP [cytosol] + H+ [cytosol] + maltotriose [cytosol] + phosphate [cytosol]
   Genes: SPAR86_RS13670 and SPAR86_RS13675 and unknown gene and SPAR86_RS13680

83. maltose transport via ABC system, EC 3.6.3.19
   ATP [cytosol] + H2O [cytosol] + Maltose [extracellular space] -> ADP [cytosol] + H+ [cytosol] + Maltose [cytosol] + phosphate [cytosol]
   Genes: ((SPAR86_RS03900 or SPAR86_RS12435) and (SPAR86_RS12430 or SPAR86_RS11935) and SPAR86_RS12440) or SPAR86_RS11010 or (SPAR86_RS13670 and SPAR86_RS13675 and SPAR86_RS13680)

84. maltose transport via PEP:Pyr PTS
   Maltose [extracellular space] + Phosphoenolpyruvate [cytosol] -> Maltose 6-phosphate [cytosol] + Pyruvate [cytosol]
   Genes: SPAR86_RS09005 and unknown gene and SPAR86_RS06950 and SPAR86_RS06950

85. mannotriose transport via ABC transporter
   ATP [cytosol] + H2O [cytosol] + mannotriose (beta-1,4) [extracellular space] -> ADP [cytosol] + H+ [cytosol] + mannotriose (beta-1,4) [cytosol] + phosphate [cytosol]

86. D-mannose transport via PEP:Pyr PTS
   D-Mannose [extracellular space] + Phosphoenolpyruvate [cytosol] -> D-Mannose 6-phosphate [cytosol] + Pyruvate [cytosol]
   Genes: (SPAR86_RS13965 or SPAR86_RS04870) or ((SPAR86_RS04875 or SPAR86_RS13970) and SPAR86_RS04880 and unknown gene and SPAR86_RS09005 and SPAR86_RS04880)

87. L-methionyl-L-alanine transport via ABC system
   ATP [cytosol] + H2O [cytosol] + L-methionyl-L-alanine [extracellular space] -> ADP [cytosol] + H+ [cytosol] + L-methionyl-L-alanine [cytosol] + phosphate [cytosol]
   Genes: SPAR86_RS12390 or SPAR86_RS12400 or SPAR86_RS12395 or (SPAR86_RS07415 or SPAR86_RS05210 or SPAR86_RS10495 or SPAR86_RS12410 or SPAR86_RS14790)

88. D-methionine transport via ABC system
   ATP [cytosol] + H2O [cytosol] + D-Methionine [extracellular space] -> ADP [cytosol] + H+ [cytosol] + D-Methionine [cytosol] + phosphate [cytosol]
   Genes: unknown gene and SPAR86_RS04265 and SPAR86_RS04250

89. L-methionine S-oxide transport via ABC system
   ATP [cytosol] + H2O [cytosol] + L-Methionine Sulfoxide [extracellular space] -> ADP [cytosol] + H+ [cytosol] + L-Methionine Sulfoxide [cytosol] + phosphate [cytosol]
   Genes: SPAR86_RS04250 and SPAR86_RS04265 and unknown gene

90. L-methionine R-oxide transport via ABC system
   ATP [cytosol] + H2O [cytosol] + L-methionine-R-sulfoxide [extracellular space] -> ADP [cytosol] + H+ [cytosol] + L-methionine-R-sulfoxide [cytosol] + phosphate [cytosol]
   Genes: SPAR86_RS04250 and SPAR86_RS04265 and unknown gene

91. L-methionine transport via ABC system
   ATP [cytosol] + H2O [cytosol] + L-methionine [extracellular space] -> ADP [cytosol] + H+ [cytosol] + L-methionine [cytosol] + phosphate [cytosol]
   Genes: 760827.3.150_25.peg or 760827.3.153_24.peg or 760827.3.1854_23.peg or 760827.3.1921_23.peg or 760827.3.466_26.peg or 760827.3.468_27.peg or 760827.3.469_28.peg or 760827.3.654_23.peg

92. Menaquinone secretion (menaquinone 7)
   Menaquinone 7 [extracellular space] -> Menaquinone 7 [cytosol]

93. mannitol transport via PEP:Pyr PTS
   D-Mannitol [extracellular space] + Phosphoenolpyruvate [cytosol] -> D-Mannitol 1-phosphate [cytosol] + Pyruvate [cytosol]
   Genes: unknown genes and SPAR86_RS09005 and unknown genes

94. manganese transport via ABC system, EC 3.6.3.35
   ATP [cytosol] + H2O [cytosol] + Mn2+ [extracellular space] -> ADP [cytosol] + H+ [cytosol] + Mn2+ [cytosol] + phosphate [cytosol]
   Genes: SPAR86_RS11275 and SPAR86_RS11270 and unknown gene and SPAR86_RS11280

95. Nicotinic acid transport in via ABC transporter
   ATP [cytosol] + H2O [cytosol] + Nicotinate [extracellular space] -> ADP [cytosol] + H+ [cytosol] + Nicotinate [cytosol] + phosphate [cytosol]
   Genes: 760827.3.1205.peg

96. Sodium Proton Antiporter (H:Na Is 1:1)
   H+ [extracellular space] + Sodium [cytosol] <-> H+ [cytosol] + Sodium [extracellular space]
   Genes: SPAR86_RS06500 or (SPAR86_RS06500 and unknown gene)

97. Nicotinamide transport by proton symport reversible
   H+ [cytosol] + Nicotinamide [cytosol] <-> H+ [extracellular space] + Nicotinamide [extracellular space]

98. Transport of Ammonium ion, EC 3.2.1.18
   Ammonium [extracellular space] <-> Ammonium [cytosol]

99. NMN permease
   NMN [extracellular space] -> NMN [cytosol]
   Genes: 760827.3.1828_8.peg

100. O2 transport in via diffusion
   O2 [extracellular space] -> O2 [cytosol]

101. Lead (Pb+2) ABC transporter
   ATP [cytosol] + H2O [cytosol] + Lead [cytosol] -> ADP [cytosol] + H+ [cytosol] + Lead [extracellular space] + phosphate [cytosol]
   Genes: SPAR86_RS13630 or SPAR86_RS06815

102. phosphate transport via ABC system, EC 3.6.3.27
   ATP [cytosol] + H2O [cytosol] + phosphate [extracellular space] -> ADP [cytosol] + H+ [cytosol] + 2 phosphate [cytosol]
   Genes: (SPAR86_RS0103385 or SPAR86_RS09900) and (SPAR86_RS13565 or SPAR86_RS09890 or SPAR86_RS09885) and SPAR86_RS09895 and (SPAR86_RS13555 or SPAR86_RS09905)

103. PIt7ir
   3 Sodium [extracellular space] + phosphate [extracellular space] -> 3 Sodium [cytosol] + phosphate [cytosol]
   Genes: SPAR86_RS05820

104. Pantothenate transport via ECF transporter
   ATP [cytosol] + H2O [cytosol] + (R)-Pantothenate [extracellular space] -> ADP [cytosol] + H+ [cytosol] + phosphate [cytosol] + (R)-Pantothenate [cytosol]

105. L-proline transport via ABC system
   ATP [cytosol] + H2O [cytosol] + L-proline [extracellular space] -> ADP [cytosol] + H+ [cytosol] + phosphate [cytosol] + L-proline [cytosol]
   Genes: SPAR86_RS12260 or SPAR86_RS12255

106. Putrescine-ABC transport, EC 3.6.3.31
   ATP [cytosol] + H2O [cytosol] + Putrescine [extracellular space] -> ADP [cytosol] + H+ [cytosol] + phosphate [cytosol] + Putrescine [cytosol]
   Genes: SPAR86_RS09850 and SPAR86_RS09835 and unknown gene and SPAR86_RS09845 and SPAR86_RS09840 and unknown genes

107. Pyridoxine transport via ECF transporter
   ATP [cytosol] + H2O [cytosol] + Pyridoxine [extracellular space] -> ADP [cytosol] + H+ [cytosol] + phosphate [cytosol] + Pyridoxine [cytosol]
   Genes: 760827.3.1589_18.peg

108. Ubiquinone-8 uptake via ABC transporter
   ATP [cytosol] + H2O [cytosol] + Ubiquinone-8 [extracellular space] -> ADP [cytosol] + H+ [cytosol] + phosphate [cytosol] + Ubiquinone-8 [cytosol]

109. raffinose transport via ABC system (import)
   ATP [cytosol] + H2O [cytosol] + Raffinose [extracellular space] -> ADP [cytosol] + H+ [cytosol] + phosphate [cytosol] + Raffinose [cytosol]

110. riboflavin transport in via proton symport reversible
   H+ [extracellular space] + Riboflavin [extracellular space] <-> H+ [cytosol] + Riboflavin [cytosol]
   Genes: SPAR86_RS05790

111. Riboflavin Transport (ATP Dependent)
   ATP [cytosol] + H2O [cytosol] + Riboflavin [extracellular space] -> ADP [cytosol] + H+ [cytosol] + phosphate [cytosol] + Riboflavin [cytosol]
   Genes: 760827.3.471.peg

112. salicin transport via PEP:Pyr PTS
   Phosphoenolpyruvate [cytosol] + Salicin [extracellular space] -> Pyruvate [cytosol] + Salicin 6-phosphate [cytosol]
   Genes: SPAR86_RS06160 and SPAR86_RS09005 and unknown gene and SPAR86_RS06160 and SPAR86_RS06160

113. D sorbitol transport via PEPPyr PTS
   Phosphoenolpyruvate [cytosol] + D-glucitol [extracellular space] -> Pyruvate [cytosol] + D-Sorbitol 6-phosphate [cytosol]
   Genes: unknown gene and SPAR86_RS09005 and unknown genes

114. sulfate transport in via proton symport
   H+ [extracellular space] + sulfate [extracellular space] <-> H+ [cytosol] + sulfate [cytosol]

115. spermidine transport via ABC system, EC 3.6.3.31
   ATP [cytosol] + H2O [cytosol] + Spermidine [extracellular space] -> ADP [cytosol] + H+ [cytosol] + phosphate [cytosol] + Spermidine [cytosol]
   Genes: SPAR86_RS09850 and SPAR86_RS09845 and unknown gene and SPAR86_RS09835 and unknown gene and SPAR86_RS09840 and unknown gene

116. stachyose transport via ABC system (import)
   ATP [cytosol] + H2O [cytosol] + Stachyose [extracellular space] -> ADP [cytosol] + H+ [cytosol] + phosphate [cytosol] + Stachyose [cytosol]

117. succinate transport via proton symport
   H+ [extracellular space] + Succinate [extracellular space] <-> H+ [cytosol] + Succinate [cytosol]

118. sucrose transport via PEP:Pyr PTS, EC 2.7.1.69
   Phosphoenolpyruvate [cytosol] + Sucrose [extracellular space] -> Pyruvate [cytosol] + Sucrose 6-phosphate [cytosol]
   Genes: unknown gene and SPAR86_RS09005 and SPAR86_RS11645 and SPAR86_RS11645

119. thiamine transport via ABC system
   ATP [cytosol] + H2O [cytosol] + Thiamin [extracellular space] -> ADP [cytosol] + H+ [cytosol] + phosphate [cytosol] + Thiamin [cytosol]
   Genes: 760827.3.2178_25.peg or 760827.3.2179_43.peg or 760827.3.2180_44.peg

120. L-threonine reversible transport via proton symport
   H+ [extracellular space] + L-threonine [extracellular space] <-> H+ [cytosol] + L-threonine [cytosol]

121. Trimethylamine N-oxide transport via proton symport, reversible
   H+ [extracellular space] + Trimethylamine N-oxide [extracellular space] <-> H+ [cytosol] + Trimethylamine N-oxide [cytosol]

122. Trimethylamine transport via proton symport, reversible
   H+ [extracellular space] + trimethylamine [extracellular space] <-> H+ [cytosol] + trimethylamine [cytosol]

123. trehalose transport via PEP:Pyr PTS, EC 2.7.1.69
   Phosphoenolpyruvate [cytosol] + Trehalose [extracellular space] -> Pyruvate [cytosol] + alpha,alpha-Trehalose 6-phosphate [cytosol]
   Genes: SPAR86_RS09005 and unknown gene and SPAR86_RS12365 and SPAR86_RS12365

124. uracil transport in via proton symport
   H+ [extracellular space] + uracil [extracellular space] -> H+ [cytosol] + uracil [cytosol]
   Genes: SPAR86_RS09500

125. L-valine transport via ABC system
   ATP [cytosol] + H2O [cytosol] + L-valine [extracellular space] -> ADP [cytosol] + H+ [cytosol] + phosphate [cytosol] + L-valine [cytosol]
   Genes: 760827.3.704_22.peg or 760827.3.706_23.peg or 760827.3.707_26.peg or 760827.3.708_25.peg or 760827.3.709_24.peg

126. L-Valine Transport via Diffusion (Extracellular to Cytosol)
   L-valine [extracellular space] <-> L-valine [cytosol]
   Genes: 760827.3.147_29.peg

127. L valine transport in via proton symport
   H+ [extracellular space] + L-valine [extracellular space] -> H+ [cytosol] + L-valine [cytosol]
   Genes: SPAR86_RS06370

128. L-Valine Transport in via Sodium Symport
   Sodium [extracellular space] + L-valine [extracellular space] -> Sodium [cytosol] + L-valine [cytosol]
   Genes: 760827.3.595_27.peg

129. xanthine transport in via proton symport
   H+ [extracellular space] + Xanthine [extracellular space] -> H+ [cytosol] + Xanthine [cytosol]
   Genes: 760827.3.1817.peg

130. D-xylose transport via ABC system
   ATP [cytosol] + H2O [cytosol] + aldehydo-D-xylose [extracellular space] -> ADP [cytosol] + H+ [cytosol] + phosphate [cytosol] + aldehydo-D-xylose [cytosol]

131. Free Diffusion
   formaldehyde [extracellular space] <-> formaldehyde [cytosol]

132. Major Facilitator(MFS) TCDB:2.A.1.14.6
   Chloride [extracellular space] <-> Chloride [cytosol]

133. 7-Aminoclonazepam transport, reversible, hypothetical reaction
   7-Aminoclonazepam [extracellular space] <-> 7-Aminoclonazepam [cytosol]

134. 7-Amino Nitrozepam transport, reversible, hypothetical reaction
   7-Amino Nitrozepam [extracellular space] <-> 7-Amino Nitrozepam [cytosol]

135. Chloramphenicol transport, reversible, hypothetical reaction
   Chloramphenicol [extracellular space] <-> Chloramphenicol [cytosol]

136. Clonazepam transport, reversible, hypothetical reaction
   Clonazepam [extracellular space] <-> Clonazepam [cytosol]

137. Nitrosochloramphenicol transport, reversible, hypothetical reaction
   Nitrosochloramphenicol [extracellular space] <-> Nitrosochloramphenicol [cytosol]

138. Nitrazepam transport, reversible, hypothetical reaction
   Nitrazepam, Benzalin, Neozepam [extracellular space] <-> Nitrazepam, Benzalin, Neozepam [cytosol]

139. Copper transport via ABC system, EC 3.6.3.4
   ATP [cytosol] + Cu2+ [extracellular space] + H2O [cytosol] -> ADP [cytosol] + Cu2+ [cytosol] + H+ [cytosol] + phosphate [cytosol]
   Genes: SPAR86_RS06815 or SPAR86_RS13630

140. Copper export via ATPase, EC 3.6.3, 3.6.3.4
   ATP [cytosol] + Cu2+ [cytosol] + H2O [cytosol] -> ADP [cytosol] + Cu2+ [extracellular space] + H+ [cytosol] + phosphate [cytosol]
   Genes: SPAR86_RS13630 or SPAR86_RS06815

141. magnesium transport via ABC system, EC 3.6.3.2
   ATP [cytosol] + H2O [cytosol] + magnesium [extracellular space] -> ADP [cytosol] + H+ [cytosol] + magnesium [cytosol] + phosphate [cytosol]

142. magnesium transport in/out via permease (no H+)
   magnesium [cytosol] <-> magnesium [extracellular space]
   Genes: SPAR86_RS04405 or SPAR86_RS11790

Subsystem: Transport, extracellular